Oxidative Phosphorylation in Homo sapiens (part 1 of 2)
Subsystem of iHBEC (MSBIDynamics/HMPV-Host-VBOF), a genome-scale metabolic model of Homo sapiens. It holds 5 reactions and 47 genes.
The model file names no subsystems; reactions are grouped by the subsystem or pathway that their identifiers have in BiGG, VMH, KEGG or MetaCyc, so a group may be only a fragment of its pathway.

- ADP [mitochondria] + 4 H+ [cytosol] + Phosphate [mitochondria] -> ATP [mitochondria] + H2O [mitochondria] + 3 H+ [mitochondria]. ATP synthase (four protons for one ATP) (EC 3.6.3.14), encoded by ((ATP5PF and ATP5MF and NSF and ATP5PD and ATP5MC2 and ATP5ME and ATP5PB and ATP5MG) or (ATP5PB and ATP5PD and ATP5MC1 and NSF and ATP5PF and ATP5MF and ATP5MG and ATP5ME) or (ATP5PD and ATP5MC3 and ATP5MF and NSF and ATP5MG and ATP5PF and ATP5PB and ATP5ME) or (ATP5PF and NSF and ATP5MC3 and ATP5PD and ATP5PB and ATP5ME and ATP5MF and ATP5MG) or (ATP5MF and ATP5MG and ATP5ME and ATP5PF and ATP5PB and ATP5PD and ATP5MC1 and NSF) or (ATP5PF and ATP5ME and ATP5PB and ATP5MG and ATP5MF and NSF and ATP5PD and ATP5MC1) or (ATP5PB and ATP5PD and NSF and ATP5MF and ATP5MG and ATP5ME and ATP5PF and ATP5MC2) or (ATP5ME and ATP5PF and ATP5MG and ATP5MC1 and NSF and ATP5MF and ATP5PB and ATP5PD) or (ATP5PB and ATP5PD and NSF and ATP5PF and ATP5MF and ATP5MG and ATP5ME and ATP5MC2) or (ATP5PF and ATP5ME and ATP5MC2 and ATP5MG and NSF and ATP5MF and ATP5PD and ATP5PB) or (ATP5PF and ATP5MC2 and ATP5ME and ATP5MG and ATP5MF and NSF and ATP5PD and ATP5PB) or (ATP5ME and ATP5PF and ATP5MF and ATP5MG and NSF and ATP5MC3 and ATP5PB and ATP5PD) or (ATP5MG and ATP5PB and ATP5ME and ATP5MC2 and ATP5PD and NSF and ATP5MF and ATP5PF) or (ATP5PD and ATP5PB and ATP5PF and NSF and ATP5MF and ATP5MG and ATP5MC2 and ATP5ME) or (NSF and ATP5MC1 and ATP5PD and ATP5ME and ATP5PB and ATP5MF and ATP5PF and ATP5MG) or (ATP5MG and ATP5MF and ATP5MC3 and ATP5ME and ATP5PD and ATP5PB and ATP5PF and NSF) or (ATP5MF and ATP5MG and ATP5PF and ATP5ME and ATP5MC2 and ATP5PD and ATP5PB and NSF) or (ATP5PD and NSF and ATP5MC1 and ATP5MG and ATP5PF and ATP5MF and ATP5ME and ATP5PB) or (ATP5PD and ATP5MC1 and NSF and ATP5PF and ATP5MF and ATP5MG and ATP5PB and ATP5ME) or (ATP5MG and ATP5PF and ATP5PB and ATP5ME and ATP5MC3 and ATP5PD and ATP5MF and NSF) or (ATP5PF and ATP5ME and ATP5MG and ATP5MF and NSF and ATP5PD and ATP5MC3 and ATP5PB) or (ATP5PB and ATP5PD and ATP5MC1 and NSF and ATP5PF and ATP5MF and ATP5MG and ATP5ME) or (ATP5PB and ATP5PD and NSF and ATP5MF and ATP5MG and ATP5ME and ATP5PF and ATP5MC2) or (ATP5ME and ATP5PB and ATP5MC3 and ATP5MF and ATP5MG and NSF and ATP5PF and ATP5PD) or (ATP5PF and ATP5ME and ATP5MG and ATP5MF and NSF and ATP5PD and ATP5MC3 and ATP5PB) or (ATP5PD and ATP5MC1 and ATP5PB and NSF and ATP5MG and ATP5MF and ATP5ME and ATP5PF) or (ATP5PF and NSF and ATP5PD and ATP5MC3 and ATP5ME and ATP5PB and ATP5MF and ATP5MG) or (ATP5PB and ATP5ME and ATP5MC3 and ATP5PF and ATP5MG and NSF and ATP5MF and ATP5PD) or (ATP5ME and ATP5MG and NSF and ATP5PF and ATP5MF and ATP5MC3 and ATP5PB and ATP5PD) or (ATP5MF and ATP5PF and ATP5MG and ATP5ME and ATP5PD and ATP5PB and ATP5MC3 and NSF) or (ATP5MF and ATP5MG and ATP5MC3 and ATP5ME and ATP5PD and ATP5PB and ATP5PF and NSF) or (ATP5ME and ATP5PF and ATP5MC2 and ATP5MF and ATP5MG and NSF and ATP5PB and ATP5PD) or (ATP5ME and ATP5PF and ATP5MF and ATP5MG and NSF and ATP5PB and ATP5PD and ATP5MC3) or (NSF and ATP5PD and ATP5MC3 and ATP5PB and ATP5ME and ATP5MG and ATP5PF and ATP5MF) or (ATP5MF and NSF and ATP5PD and ATP5PB and ATP5MC3 and ATP5PF and ATP5ME and ATP5MG) or (ATP5MG and ATP5ME and ATP5PB and ATP5PF and ATP5MC3 and ATP5PD and NSF and ATP5MF) or (ATP5PB and ATP5ME and ATP5MF and ATP5MG and NSF and ATP5PF and ATP5MC1 and ATP5PD) or (ATP5MC2 and ATP5ME and ATP5PB and ATP5MG and ATP5MF and ATP5PF and NSF and ATP5PD) or (ATP5MC2 and ATP5PB and ATP5ME and ATP5MG and ATP5MF and ATP5PF and NSF and ATP5PD) or (ATP5MC3 and ATP5PD and NSF and ATP5PF and ATP5MG and ATP5MF and ATP5PB and ATP5ME) or (ATP5ME and ATP5MG and NSF and ATP5PF and ATP5MC1 and ATP5MF and ATP5PD and ATP5PB) or (ATP5PF and ATP5MG and ATP5ME and ATP5PD and ATP5PB and ATP5MC1 and NSF and ATP5MF) or (ATP5PF and NSF and ATP5PD and ATP5PB and ATP5MC3 and ATP5ME and ATP5MF and ATP5MG) or (ATP5MF and ATP5PF and ATP5MG and ATP5ME and ATP5MC2 and ATP5PB and ATP5PD and NSF) or (ATP5PD and ATP5PB and ATP5PF and ATP5MF and NSF and ATP5MG and ATP5MC3 and ATP5ME) or (NSF and ATP5MF and ATP5PD and ATP5PB and ATP5ME and ATP5MC2 and ATP5PF and ATP5MG) or (ATP5PD and ATP5MF and ATP5PF and NSF and ATP5MG and ATP5MC3 and ATP5PB and ATP5ME) or (ATP5PD and ATP5PB and NSF and ATP5MG and ATP5MF and ATP5MC2 and ATP5ME and ATP5PF) or (ATP5MG and ATP5MF and ATP5MC3 and ATP5ME and ATP5PB and ATP5PD and ATP5PF and NSF) or (NSF and ATP5PF and ATP5PD and ATP5MC1 and ATP5ME and ATP5PB and ATP5MG and ATP5MF) or (ATP5MF and NSF and ATP5PD and ATP5PB and ATP5MC3 and ATP5PF and ATP5ME and ATP5MG) or (ATP5MF and ATP5MG and ATP5MC2 and ATP5PB and ATP5ME and ATP5PD and NSF and ATP5PF) or (ATP5PD and ATP5PB and NSF and ATP5PF and ATP5MG and ATP5MF and ATP5MC2 and ATP5ME) or (NSF and ATP5MF and ATP5PB and ATP5PD and ATP5PF and ATP5ME and ATP5MC2 and ATP5MG) or (ATP5MG and ATP5ME and ATP5PB and ATP5MC3 and ATP5PD and NSF and ATP5PF and ATP5MF) or (ATP5PB and ATP5PD and ATP5MF and ATP5PF and NSF and ATP5MG and ATP5MC3 and ATP5ME) or (NSF and ATP5PF and ATP5MC1 and ATP5PD and ATP5PB and ATP5ME and ATP5MF and ATP5MG) or (ATP5MF and NSF and ATP5PF and ATP5PD and ATP5PB and ATP5MC3 and ATP5ME and ATP5MG) or (ATP5ME and ATP5MF and ATP5MG and NSF and ATP5PF and ATP5MC3 and ATP5PB and ATP5PD) or (ATP5PB and ATP5MC3 and ATP5PD and ATP5PF and NSF and ATP5MF and ATP5MG and ATP5ME) or (ATP5PB and ATP5PD and ATP5MF and ATP5PF and NSF and ATP5MG and ATP5MC2 and ATP5ME) or (NSF and ATP5PF and ATP5MF and ATP5PD and ATP5PB and ATP5ME and ATP5MC2 and ATP5MG) or (ATP5ME and ATP5MF and ATP5MG and ATP5PF and NSF and ATP5PD and ATP5PB and ATP5MC1) or (ATP5MF and ATP5MG and ATP5PF and ATP5ME and ATP5MC3 and ATP5PB and ATP5PD and NSF) or (ATP5PB and ATP5PD and ATP5MC1 and NSF and ATP5MF and ATP5MG and ATP5PF and ATP5ME) or (NSF and ATP5PD and ATP5PB and ATP5ME and ATP5PF and ATP5MC2 and ATP5MF and ATP5MG) or (ATP5PD and ATP5MC1 and NSF and ATP5MF and ATP5PF and ATP5MG and ATP5ME and ATP5PB) or (ATP5ME and ATP5MF and ATP5MG and ATP5PF and NSF and ATP5PB and ATP5PD and ATP5MC1) or (ATP5ME and ATP5MG and ATP5MF and NSF and ATP5PF and ATP5MC1 and ATP5PD and ATP5PB) or (ATP5ME and ATP5MG and ATP5PF and ATP5MF and NSF and ATP5MC3 and ATP5PD and ATP5PB) or (ATP5MF and ATP5MG and ATP5ME and ATP5MC1 and ATP5PD and ATP5PB and ATP5PF and NSF) or (ATP5PB and ATP5PD and NSF and ATP5PF and ATP5MF and ATP5MG and ATP5ME and ATP5MC2) or (ATP5ME and ATP5MF and ATP5MG and ATP5PF and ATP5MC1 and NSF and ATP5PD and ATP5PB) or (NSF and ATP5MC1 and ATP5PB and ATP5PD and ATP5ME and ATP5PF and ATP5MF and ATP5MG) or (ATP5PD and ATP5PB and ATP5MF and NSF and ATP5MC1 and ATP5MG and ATP5ME and ATP5PF) or (ATP5ME and ATP5PF and ATP5MG and ATP5MF and NSF and ATP5PD and ATP5MC1 and ATP5PB) or (NSF and ATP5MC3 and ATP5PD and ATP5PB and ATP5ME and ATP5PF and ATP5MF and ATP5MG) or (ATP5MG and ATP5ME and ATP5PF and ATP5MC3 and ATP5PB and ATP5PD and NSF and ATP5MF) or (ATP5PB and ATP5MC3 and ATP5PD and NSF and ATP5MG and ATP5MF and ATP5ME and ATP5PF) or (ATP5PF and ATP5ME and ATP5MG and ATP5MF and NSF and ATP5PD and ATP5MC3 and ATP5PB) or (ATP5PB and ATP5PD and NSF and ATP5PF and ATP5MC1 and ATP5MG and ATP5MF and ATP5ME) or (ATP5MG and ATP5MF and ATP5PF and ATP5ME and ATP5PD and ATP5PB and ATP5MC1 and NSF) or (ATP5PF and NSF and ATP5MF and ATP5PB and ATP5PD and ATP5ME and ATP5MC2 and ATP5MG) or (ATP5ME and ATP5PF and ATP5MC2 and ATP5MF and ATP5MG and NSF and ATP5PB and ATP5PD) or (ATP5MF and NSF and ATP5PD and ATP5MC3 and ATP5PB and ATP5ME and ATP5PF and ATP5MG) or (ATP5PB and ATP5MC3 and ATP5PD and NSF and ATP5MF and ATP5PF and ATP5MG and ATP5ME) or (ATP5PD and ATP5MC3 and ATP5PB and ATP5MF and NSF and ATP5PF and ATP5MG and ATP5ME) or (ATP5MG and ATP5ME and ATP5MC2 and ATP5PB and ATP5PD and NSF and ATP5MF and ATP5PF) or (NSF and ATP5MC1 and ATP5PD and ATP5PB and ATP5ME and ATP5PF and ATP5MG and ATP5MF) or (ATP5PD and NSF and ATP5MC1 and ATP5PF and ATP5MG and ATP5MF and ATP5ME and ATP5PB) or (ATP5ME and ATP5MC2 and ATP5PF and ATP5MG and NSF and ATP5MF and ATP5PB and ATP5PD) or (ATP5MF and ATP5MG and ATP5MC2 and ATP5ME and ATP5PF and ATP5PB and ATP5PD and NSF) or (ATP5PD and ATP5PF and NSF and ATP5MF and ATP5MG and ATP5ME and ATP5PB and ATP5MC2) or (ATP5MC3 and ATP5ME and ATP5PF and ATP5MG and ATP5MF and NSF and ATP5PD and ATP5PB) or (ATP5ME and ATP5MG and NSF and ATP5PF and ATP5MF and ATP5PB and ATP5MC3 and ATP5PD) or (ATP5PD and ATP5PB and NSF and ATP5MF and ATP5PF and ATP5MG and ATP5ME and ATP5MC2) or (ATP5MF and ATP5MG and ATP5ME and ATP5PB and ATP5PD and ATP5MC3 and NSF and ATP5PF) or (NSF and ATP5PB and ATP5PD and ATP5MC3 and ATP5PF and ATP5ME and ATP5MG and ATP5MF) or (ATP5PB and ATP5PD and NSF and ATP5MF and ATP5MG and ATP5PF and ATP5ME and ATP5MC3) or (ATP5MG and ATP5MC3 and ATP5ME and ATP5PD and ATP5PB and ATP5PF and ATP5MF and NSF) or (ATP5MF and ATP5MG and ATP5MC2 and ATP5PB and ATP5ME and ATP5PD and ATP5PF and NSF) or (NSF and ATP5PF and ATP5MC3 and ATP5PD and ATP5ME and ATP5PB and ATP5MG and ATP5MF) or (ATP5MF and ATP5PF and ATP5MG and ATP5PB and ATP5ME and ATP5PD and ATP5MC1 and NSF) or (ATP5PB and ATP5PD and ATP5MC1 and NSF and ATP5PF and ATP5MF and ATP5MG and ATP5ME) or (ATP5PF and ATP5PB and ATP5ME and ATP5MG and ATP5MF and NSF and ATP5MC1 and ATP5PD) or (ATP5PD and NSF and ATP5MF and ATP5PF and ATP5MG and ATP5PB and ATP5ME and ATP5MC2) or (ATP5MC1 and ATP5PD and ATP5PB and NSF and ATP5MF and ATP5MG and ATP5PF and ATP5ME) or (ATP5ME and ATP5MC2 and ATP5MG and ATP5MF and NSF and ATP5PF and ATP5PB and ATP5PD) or (ATP5PD and NSF and ATP5PF and ATP5MF and ATP5MG and ATP5ME and ATP5PB and ATP5MC3) or (ATP5PD and ATP5MF and NSF and ATP5PF and ATP5MC1 and ATP5MG and ATP5ME and ATP5PB) or (ATP5ME and ATP5MG and ATP5MC1 and NSF and ATP5PF and ATP5MF and ATP5PB and ATP5PD) or (ATP5MF and ATP5MG and ATP5PF and ATP5PB and ATP5ME and ATP5MC3 and ATP5PD and NSF) or (ATP5PD and ATP5PB and NSF and ATP5PF and ATP5MG and ATP5MF and ATP5MC2 and ATP5ME) or (ATP5PF and ATP5ME and ATP5MG and NSF and ATP5MF and ATP5MC3 and ATP5PB and ATP5PD) or (ATP5PF and NSF and ATP5MC3 and ATP5PD and ATP5PB and ATP5ME and ATP5MG and ATP5MF) or (ATP5PD and ATP5MC1 and NSF and ATP5PF and ATP5MF and ATP5MG and ATP5PB and ATP5ME) or (ATP5PF and ATP5ME and ATP5MF and ATP5MG and NSF and ATP5MC1 and ATP5PB and ATP5PD) or (ATP5MF and ATP5MG and ATP5ME and ATP5PD and ATP5PB and ATP5MC3 and ATP5PF and NSF) or (ATP5MG and ATP5ME and ATP5MC1 and ATP5PD and ATP5PB and ATP5MF and ATP5PF and NSF) or (NSF and ATP5PD and ATP5MC1 and ATP5PF and ATP5ME and ATP5PB and ATP5MG and ATP5MF) or (NSF and ATP5PB and ATP5PD and ATP5MC3 and ATP5PF and ATP5ME and ATP5MF and ATP5MG) or (ATP5PB and ATP5PD and NSF and ATP5MF and ATP5MG and ATP5PF and ATP5ME and ATP5MC2) or (ATP5ME and ATP5MF and ATP5MG and ATP5PF and NSF and ATP5PB and ATP5PD and ATP5MC3) or (ATP5MG and ATP5MC3 and ATP5ME and ATP5PB and ATP5PD and ATP5MF and NSF and ATP5PF) or (ATP5MF and ATP5PF and NSF and ATP5PD and ATP5PB and ATP5MC3 and ATP5ME and ATP5MG) or (ATP5MG and ATP5ME and ATP5PF and ATP5MC1 and ATP5PB and ATP5PD and NSF and ATP5MF) or (ATP5MC2 and ATP5ME and ATP5MF and ATP5MG and ATP5PF and NSF and ATP5PB and ATP5PD) or (ATP5MG and ATP5MF and ATP5PF and ATP5ME and ATP5MC2 and ATP5PB and ATP5PD and NSF) or (ATP5PF and ATP5PB and ATP5ME and ATP5MG and ATP5MF and NSF and ATP5PD and ATP5MC3) or (NSF and ATP5PF and ATP5MC3 and ATP5PB and ATP5PD and ATP5ME and ATP5MF and ATP5MG) or (NSF and ATP5PF and ATP5MF and ATP5MC3 and ATP5PB and ATP5PD and ATP5ME and ATP5MG) or (NSF and ATP5PB and ATP5PD and ATP5MC3 and ATP5ME and ATP5PF and ATP5MF and ATP5MG) or (ATP5ME and ATP5MG and ATP5PF and ATP5MF and NSF and ATP5MC1 and ATP5PD and ATP5PB) or (ATP5MG and ATP5MF and ATP5ME and ATP5PB and ATP5PD and ATP5MC1 and NSF and ATP5PF) or (ATP5ME and ATP5PB and ATP5MG and ATP5PF and ATP5MF and NSF and ATP5PD and ATP5MC1) or (ATP5ME and ATP5PF and ATP5MC3 and ATP5MF and ATP5MG and NSF and ATP5PB and ATP5PD) or (ATP5PB and ATP5ME and ATP5PF and ATP5MF and ATP5MG and NSF and ATP5MC3 and ATP5PD) or (ATP5PF and NSF and ATP5PD and ATP5PB and ATP5MC3 and ATP5ME and ATP5MF and ATP5MG) or (ATP5ME and ATP5PB and ATP5PF and ATP5MG and NSF and ATP5MC1 and ATP5MF and ATP5PD) or (ATP5PF and ATP5PB and ATP5ME and ATP5MC2 and ATP5MF and ATP5MG and NSF and ATP5PD) or (ATP5PD and ATP5PB and ATP5PF and NSF and ATP5MG and ATP5MF and ATP5MC2 and ATP5ME) or (ATP5MF and NSF and ATP5PD and ATP5PB and ATP5MC3 and ATP5ME and ATP5PF and ATP5MG) or (ATP5PD and ATP5PB and NSF and ATP5PF and ATP5MG and ATP5MF and ATP5MC3 and ATP5ME) or (ATP5MC1 and NSF and ATP5PD and ATP5PB and ATP5ME and ATP5PF and ATP5MF and ATP5MG) or (ATP5PD and ATP5MC3 and NSF and ATP5PF and ATP5MF and ATP5MG and ATP5PB and ATP5ME) or (ATP5PD and NSF and ATP5PF and ATP5MG and ATP5MF and ATP5MC2 and ATP5PB and ATP5ME) or (NSF and ATP5PF and ATP5MF and ATP5PB and ATP5PD and ATP5ME and ATP5MC2 and ATP5MG) or (ATP5MC3 and ATP5ME and ATP5PB and ATP5MF and ATP5MG and ATP5PF and NSF and ATP5PD) or (ATP5MC1 and ATP5PD and ATP5PB and ATP5MF and NSF and ATP5MG and ATP5PF and ATP5ME) or (ATP5PD and NSF and ATP5MF and ATP5MG and ATP5MC2 and ATP5ME and ATP5PF and ATP5PB) or (ATP5ME and ATP5PF and ATP5MG and NSF and ATP5MF and ATP5PB and ATP5MC3 and ATP5PD) or (ATP5PD and ATP5MF and NSF and ATP5MC1 and ATP5PF and ATP5MG and ATP5ME and ATP5PB) or (ATP5MF and NSF and ATP5PF and ATP5PD and ATP5PB and ATP5MC2 and ATP5ME and ATP5MG) or (ATP5PF and NSF and ATP5MC1 and ATP5PD and ATP5PB and ATP5ME and ATP5MG and ATP5MF) or (ATP5MC3 and ATP5ME and ATP5MF and ATP5PF and ATP5MG and NSF and ATP5PB and ATP5PD) or (ATP5ME and ATP5PB and ATP5MG and NSF and ATP5PF and ATP5MF and ATP5MC3 and ATP5PD) or (ATP5PD and NSF and ATP5MF and ATP5MG and ATP5PB and ATP5ME and ATP5MC3 and ATP5PF) or (NSF and ATP5PB and ATP5PD and ATP5MC3 and ATP5PF and ATP5ME and ATP5MF and ATP5MG) or (ATP5PD and ATP5PB and ATP5PF and NSF and ATP5MC1 and ATP5MG and ATP5MF and ATP5ME) or (ATP5MF and ATP5MG and ATP5MC2 and ATP5PF and ATP5PB and ATP5ME and ATP5PD and NSF) or (ATP5PF and NSF and ATP5MC3 and ATP5PD and ATP5PB and ATP5ME and ATP5MF and ATP5MG) or (NSF and ATP5PF and ATP5MC3 and ATP5PD and ATP5PB and ATP5ME and ATP5MF and ATP5MG) or (NSF and ATP5PD and ATP5MC3 and ATP5PB and ATP5ME and ATP5PF and ATP5MG and ATP5MF) or (ATP5MG and ATP5MF and ATP5MC2 and ATP5ME and ATP5PB and ATP5PD and ATP5PF and NSF) or (ATP5MG and ATP5MF and ATP5PF and ATP5PB and ATP5ME and ATP5MC1 and ATP5PD and NSF) or (ATP5PD and ATP5MF and NSF and ATP5MG and ATP5PF and ATP5MC3 and ATP5PB and ATP5ME) or (ATP5ME and ATP5MC2 and ATP5MG and NSF and ATP5MF and ATP5PF and ATP5PB and ATP5PD) or (ATP5MF and ATP5PF and ATP5MG and ATP5MC2 and ATP5ME and ATP5PD and ATP5PB and NSF) or (ATP5PD and ATP5PB and ATP5MC3 and ATP5MF and NSF and ATP5MG and ATP5PF and ATP5ME) or (ATP5ME and ATP5PB and ATP5MG and ATP5PF and NSF and ATP5MC1 and ATP5MF and ATP5PD) or (ATP5ME and ATP5MC3 and ATP5MF and ATP5MG and NSF and ATP5PF and ATP5PB and ATP5PD) or (NSF and ATP5MC3 and ATP5PB and ATP5PD and ATP5ME and ATP5PF and ATP5MF and ATP5MG) or (NSF and ATP5PF and ATP5PB and ATP5PD and ATP5MC3 and ATP5ME and ATP5MF and ATP5MG) or (NSF and ATP5PF and ATP5PB and ATP5PD and ATP5ME and ATP5MC3 and ATP5MF and ATP5MG) or (NSF and ATP5PD and ATP5PB and ATP5MC2 and ATP5PF and ATP5ME and ATP5MF and ATP5MG) or (ATP5PB and ATP5PD and NSF and ATP5PF and ATP5MF and ATP5MG and ATP5ME and ATP5MC3) or (ATP5MG and ATP5PF and ATP5ME and ATP5PD and ATP5MC3 and ATP5PB and ATP5MF and NSF) or (ATP5PF and NSF and ATP5PD and ATP5MC2 and ATP5PB and ATP5ME and ATP5MG and ATP5MF) or (NSF and ATP5MC1 and ATP5PD and ATP5PB and ATP5PF and ATP5ME and ATP5MG and ATP5MF) or (NSF and ATP5PD and ATP5PB and ATP5PF and ATP5MC2 and ATP5ME and ATP5MG and ATP5MF) or (ATP5MG and ATP5ME and ATP5PF and ATP5MC3 and ATP5PB and ATP5PD and NSF and ATP5MF) or (ATP5PD and ATP5MC3 and NSF and ATP5PF and ATP5MF and ATP5MG and ATP5PB and ATP5ME) or (ATP5MG and ATP5ME and ATP5PD and ATP5MC3 and ATP5PB and ATP5PF and ATP5MF and NSF) or (ATP5MC3 and ATP5PD and NSF and ATP5PF and ATP5MF and ATP5MG and ATP5PB and ATP5ME) or (ATP5MG and ATP5ME and ATP5PD and ATP5MC3 and ATP5PB and ATP5MF and NSF and ATP5PF) or (ATP5PD and NSF and ATP5MG and ATP5MF and ATP5PF and ATP5MC3 and ATP5ME and ATP5PB) or (NSF and ATP5PD and ATP5MC3 and ATP5PB and ATP5PF and ATP5ME and ATP5MF and ATP5MG) or (NSF and ATP5PB and ATP5PD and ATP5ME and ATP5PF and ATP5MC2 and ATP5MF and ATP5MG) or (ATP5PF and NSF and ATP5MC1 and ATP5PD and ATP5ME and ATP5PB and ATP5MF and ATP5MG) or (NSF and ATP5PF and ATP5PD and ATP5PB and ATP5MC3 and ATP5ME and ATP5MG and ATP5MF) or (ATP5PD and ATP5PB and ATP5MF and ATP5PF and NSF and ATP5MG and ATP5MC2 and ATP5ME) or (NSF and ATP5PF and ATP5MF and ATP5PD and ATP5ME and ATP5PB and ATP5MC2 and ATP5MG) or (ATP5PF and ATP5ME and ATP5MG and ATP5MF and NSF and ATP5PB and ATP5PD and ATP5MC3) or (NSF and ATP5MF and ATP5PB and ATP5PD and ATP5ME and ATP5MC2 and ATP5PF and ATP5MG) or (ATP5PF and ATP5ME and ATP5MG and ATP5MF and NSF and ATP5MC1 and ATP5PD and ATP5PB) or (NSF and ATP5MC1 and ATP5PD and ATP5PF and ATP5PB and ATP5ME and ATP5MF and ATP5MG) or (ATP5PB and ATP5PF and ATP5ME and ATP5MF and ATP5MG and ATP5MC1 and NSF and ATP5PD) or (ATP5MF and ATP5MG and ATP5ME and ATP5MC2 and ATP5PB and ATP5PD and NSF and ATP5PF) or (ATP5MC2 and ATP5ME and ATP5MF and ATP5MG and ATP5PF and NSF and ATP5PD and ATP5PB) or (ATP5ME and ATP5PB and ATP5PF and ATP5MC2 and ATP5MG and NSF and ATP5MF and ATP5PD) or (ATP5MF and ATP5MG and ATP5ME and ATP5PB and ATP5PD and NSF and ATP5PF and ATP5MC1) or (NSF and ATP5MC3 and ATP5PD and ATP5PB and ATP5PF and ATP5ME and ATP5MG and ATP5MF) or (ATP5ME and ATP5MC2 and ATP5MF and ATP5MG and NSF and ATP5PF and ATP5PB and ATP5PD) or (ATP5ME and ATP5PF and ATP5MF and ATP5MG and NSF and ATP5PB and ATP5PD and ATP5MC1) or (NSF and ATP5PD and ATP5PB and ATP5MC3 and ATP5PF and ATP5ME and ATP5MG and ATP5MF) or (NSF and ATP5PD and ATP5MC3 and ATP5ME and ATP5PF and ATP5PB and ATP5MF and ATP5MG) or (ATP5ME and ATP5PB and ATP5MG and ATP5PF and NSF and ATP5MF and ATP5MC3 and ATP5PD) or (ATP5MF and ATP5MG and ATP5ME and ATP5PB and ATP5PD and NSF and ATP5MC1 and ATP5PF) or (ATP5PB and ATP5PD and NSF and ATP5MG and ATP5MF and ATP5PF and ATP5MC2 and ATP5ME) or (ATP5MG and ATP5PF and ATP5PB and ATP5ME and ATP5PD and ATP5MC3 and ATP5MF and NSF) or (ATP5PB and ATP5PD and NSF and ATP5MF and ATP5MG and ATP5ME and ATP5PF and ATP5MC2) or (NSF and ATP5MC1 and ATP5PD and ATP5ME and ATP5PB and ATP5PF and ATP5MF and ATP5MG) or (ATP5MC3 and ATP5PD and NSF and ATP5MF and ATP5MG and ATP5PF and ATP5PB and ATP5ME) or (ATP5ME and ATP5PF and ATP5PB and ATP5MG and ATP5MF and NSF and ATP5MC1 and ATP5PD) or (ATP5MF and NSF and ATP5PD and ATP5MC1 and ATP5ME and ATP5PB and ATP5MG and ATP5PF) or (ATP5MF and NSF and ATP5PF and ATP5PD and ATP5MC3 and ATP5ME and ATP5PB and ATP5MG) or (ATP5MF and NSF and ATP5PF and ATP5PD and ATP5MC2 and ATP5PB and ATP5ME and ATP5MG) or (ATP5PB and ATP5PD and ATP5PF and NSF and ATP5MF and ATP5MG and ATP5MC2 and ATP5ME) or (ATP5MC1 and ATP5PD and NSF and ATP5PF and ATP5MG and ATP5MF and ATP5PB and ATP5ME) or (NSF and ATP5MF and ATP5PD and ATP5ME and ATP5PB and ATP5MC2 and ATP5PF and ATP5MG) or (ATP5ME and ATP5PB and ATP5MG and ATP5MF and ATP5PF and NSF and ATP5PD and ATP5MC1) or (ATP5MC3 and ATP5PB and ATP5PD and NSF and ATP5MF and ATP5MG and ATP5ME and ATP5PF) or (ATP5MF and ATP5MG and ATP5ME and ATP5MC2 and ATP5PD and ATP5PB and NSF and ATP5PF) or (ATP5ME and ATP5MC2 and ATP5MF and ATP5PF and ATP5MG and NSF and ATP5PB and ATP5PD) or (ATP5MF and NSF and ATP5PB and ATP5PD and ATP5MC3 and ATP5PF and ATP5ME and ATP5MG) or (ATP5PF and ATP5PB and ATP5ME and ATP5MG and ATP5MF and NSF and ATP5MC3 and ATP5PD) or (ATP5MC1 and ATP5PD and NSF and ATP5PF and ATP5MF and ATP5MG and ATP5PB and ATP5ME) or (ATP5PB and ATP5PD and NSF and ATP5MF and ATP5MG and ATP5PF and ATP5ME and ATP5MC2) or (ATP5PB and ATP5MC3 and ATP5PD and NSF and ATP5MF and ATP5MG and ATP5ME and ATP5PF) or (ATP5PD and ATP5PB and NSF and ATP5MG and ATP5PF and ATP5MF and ATP5MC2 and ATP5ME) or (ATP5MG and ATP5PB and ATP5ME and ATP5MC1 and ATP5PD and ATP5PF and NSF and ATP5MF) or (ATP5ME and ATP5MG and ATP5PF and ATP5MF and NSF and ATP5MC1 and ATP5PB and ATP5PD) or (ATP5MG and ATP5ME and ATP5MC2 and ATP5PB and ATP5PD and NSF and ATP5PF and ATP5MF) or (ATP5MF and ATP5MG and ATP5MC2 and ATP5ME and ATP5PD and ATP5PB and NSF and ATP5PF) or (ATP5PF and ATP5ME and ATP5MG and ATP5MF and NSF and ATP5MC1 and ATP5PD and ATP5PB) or (ATP5PD and ATP5PB and ATP5MC3 and NSF and ATP5PF and ATP5MF and ATP5MG and ATP5ME) or (ATP5PB and ATP5MC1 and ATP5PD and NSF and ATP5MF and ATP5MG and ATP5PF and ATP5ME) or (ATP5MG and ATP5PF and ATP5ME and ATP5PD and ATP5PB and ATP5MC3 and ATP5MF and NSF) or (ATP5PF and ATP5MG and ATP5ME and ATP5PB and ATP5PD and ATP5MC3 and ATP5MF and NSF) or (ATP5MG and ATP5MF and ATP5PF and ATP5MC2 and ATP5ME and ATP5PD and ATP5PB and NSF) or (ATP5ME and ATP5MG and ATP5MF and ATP5PF and NSF and ATP5PD and ATP5PB and ATP5MC3) or (ATP5MG and ATP5MF and ATP5MC2 and ATP5ME and ATP5PF and ATP5PD and ATP5PB and NSF) or (ATP5MC3 and ATP5PD and ATP5PB and NSF and ATP5PF and ATP5MG and ATP5MF and ATP5ME) or (NSF and ATP5PD and ATP5PB and ATP5MC2 and ATP5PF and ATP5ME and ATP5MF and ATP5MG) or (ATP5ME and ATP5MF and ATP5PF and ATP5MG and NSF and ATP5PB and ATP5MC1 and ATP5PD) or (ATP5PD and NSF and ATP5MG and ATP5MF and ATP5PF and ATP5MC3 and ATP5ME and ATP5PB) or (NSF and ATP5PB and ATP5PD and ATP5ME and ATP5MC2 and ATP5PF and ATP5MF and ATP5MG) or (ATP5MF and NSF and ATP5MC1 and ATP5PB and ATP5PD and ATP5PF and ATP5ME and ATP5MG) or (ATP5ME and ATP5MC2 and ATP5MG and ATP5MF and NSF and ATP5PF and ATP5PB and ATP5PD) or (ATP5ME and ATP5PF and ATP5MF and ATP5MG and ATP5MC1 and NSF and ATP5PD and ATP5PB) or (ATP5MG and ATP5ME and ATP5PF and ATP5PD and ATP5MC3 and ATP5PB and NSF and ATP5MF) or (ATP5PD and ATP5MC3 and NSF and ATP5MG and ATP5MF and ATP5PF and ATP5PB and ATP5ME) or (ATP5MG and ATP5PF and ATP5MF and ATP5MC2 and ATP5ME and ATP5PB and ATP5PD and NSF) or (ATP5ME and ATP5MG and ATP5PF and ATP5MF and NSF and ATP5PD and ATP5MC1 and ATP5PB) or (ATP5MF and ATP5PF and ATP5MG and ATP5ME and ATP5PB and ATP5MC2 and ATP5PD and NSF) or (ATP5PB and ATP5ME and ATP5MC2 and ATP5MF and ATP5PF and ATP5MG and NSF and ATP5PD) or (ATP5PD and ATP5PB and ATP5MF and NSF and ATP5MG and ATP5MC2 and ATP5PF and ATP5ME) or (ATP5PB and ATP5PD and NSF and ATP5MC1 and ATP5MF and ATP5PF and ATP5MG and ATP5ME) or (ATP5ME and ATP5MG and NSF and ATP5PF and ATP5MF and ATP5MC1 and ATP5PD and ATP5PB) or (ATP5MF and ATP5MG and ATP5ME and ATP5PF and ATP5PB and ATP5MC3 and ATP5PD and NSF) or (ATP5PB and ATP5PD and NSF and ATP5MF and ATP5MG and ATP5ME and ATP5PF and ATP5MC2) or (ATP5ME and ATP5PF and ATP5MG and NSF and ATP5MF and ATP5MC3 and ATP5PD and ATP5PB) or (ATP5MG and ATP5MF and ATP5ME and ATP5PF and ATP5PD and ATP5PB and ATP5MC3 and NSF) or (ATP5PB and ATP5PD and ATP5PF and NSF and ATP5MC1 and ATP5MF and ATP5MG and ATP5ME) or (ATP5MF and ATP5MG and ATP5PF and ATP5MC2 and ATP5ME and ATP5PD and ATP5PB and NSF) or (ATP5MF and ATP5MG and ATP5ME and ATP5PF and ATP5PB and ATP5PD and NSF and ATP5MC1) or (ATP5ME and ATP5MC2 and ATP5MF and ATP5MG and NSF and ATP5PF and ATP5PB and ATP5PD) or (ATP5MC2 and ATP5PF and ATP5PB and ATP5ME and ATP5MF and ATP5MG and NSF and ATP5PD) or (ATP5ME and ATP5MG and ATP5MF and ATP5PF and NSF and ATP5PD and ATP5PB and ATP5MC3) or (ATP5PD and ATP5PB and NSF and ATP5MG and ATP5PF and ATP5MF and ATP5MC2 and ATP5ME) or (ATP5ME and ATP5PF and ATP5MC3 and ATP5MG and NSF and ATP5MF and ATP5PB and ATP5PD) or (ATP5PD and ATP5PB and ATP5MF and NSF and ATP5PF and ATP5MG and ATP5MC2 and ATP5ME) or (ATP5MG and ATP5MF and ATP5MC2 and ATP5PF and ATP5PB and ATP5ME and ATP5PD and NSF) or (ATP5ME and ATP5PB and ATP5MC2 and ATP5MF and ATP5MG and NSF and ATP5PF and ATP5PD) or (NSF and ATP5PB and ATP5PD and ATP5MC2 and ATP5ME and ATP5MG and ATP5MF and ATP5PF) or (NSF and ATP5MC1 and ATP5MF and ATP5PF and ATP5PD and ATP5ME and ATP5PB and ATP5MG) or (ATP5PF and NSF and ATP5PD and ATP5MC3 and ATP5PB and ATP5ME and ATP5MG and ATP5MF) or (ATP5MC2 and ATP5ME and ATP5MG and ATP5MF and ATP5PF and NSF and ATP5PB and ATP5PD) or (NSF and ATP5PF and ATP5MC3 and ATP5PB and ATP5PD and ATP5ME and ATP5MF and ATP5MG) or (ATP5PD and NSF and ATP5PF and ATP5MF and ATP5MG and ATP5PB and ATP5ME and ATP5MC3) or (ATP5ME and ATP5PF and ATP5MF and ATP5MG and NSF and ATP5MC1 and ATP5PD and ATP5PB) or (NSF and ATP5PD and ATP5MC2 and ATP5ME and ATP5PB and ATP5MG and ATP5MF and ATP5PF) or (ATP5PF and ATP5MG and ATP5ME and ATP5PB and ATP5MC3 and ATP5PD and ATP5MF and NSF) or (ATP5MC1 and ATP5PD and ATP5PB and ATP5MF and NSF and ATP5PF and ATP5MG and ATP5ME) or (NSF and ATP5PB and ATP5PD and ATP5MC3 and ATP5PF and ATP5ME and ATP5MG and ATP5MF) or (ATP5PD and ATP5MC1 and NSF and ATP5MF and ATP5MG and ATP5PB and ATP5PF and ATP5ME) or (ATP5PB and ATP5PD and NSF and ATP5MF and ATP5MG and ATP5PF and ATP5ME and ATP5MC3) or (ATP5PF and ATP5ME and ATP5MF and ATP5MG and NSF and ATP5PB and ATP5MC3 and ATP5PD) or (ATP5PB and ATP5PD and ATP5MF and NSF and ATP5MG and ATP5PF and ATP5MC3 and ATP5ME) or (NSF and ATP5MC3 and ATP5PD and ATP5ME and ATP5PB and ATP5MF and ATP5PF and ATP5MG) or (ATP5PD and NSF and ATP5PF and ATP5MG and ATP5MF and ATP5MC2 and ATP5PB and ATP5ME) or (ATP5PB and ATP5PD and NSF and ATP5MC1 and ATP5MG and ATP5MF and ATP5ME and ATP5PF) or (NSF and ATP5PB and ATP5PD and ATP5MC3 and ATP5ME and ATP5MF and ATP5PF and ATP5MG) or (ATP5MF and ATP5MG and ATP5MC3 and ATP5PF and ATP5ME and ATP5PD and ATP5PB and NSF) or (ATP5PF and ATP5MG and ATP5PB and ATP5ME and ATP5MC3 and ATP5PD and NSF and ATP5MF) or (ATP5ME and ATP5MF and ATP5MG and ATP5PF and ATP5MC1 and NSF and ATP5PB and ATP5PD) or (ATP5PB and ATP5PD and NSF and ATP5MC1 and ATP5MF and ATP5MG and ATP5ME and ATP5PF) or (ATP5MC3 and ATP5PD and NSF and ATP5PF and ATP5MF and ATP5MG and ATP5ME and ATP5PB) or (ATP5PD and ATP5PB and ATP5PF and ATP5MF and NSF and ATP5MG and ATP5MC2 and ATP5ME) or (ATP5MF and ATP5MG and ATP5ME and ATP5MC2 and ATP5PB and ATP5PD and ATP5PF and NSF) or (ATP5ME and ATP5PB and ATP5MC3 and ATP5MF and ATP5MG and NSF and ATP5PF and ATP5PD) or (ATP5MF and ATP5MG and ATP5PF and ATP5MC3 and ATP5ME and ATP5PB and ATP5PD and NSF) or (ATP5ME and ATP5MF and ATP5MG and ATP5PF and ATP5MC1 and NSF and ATP5PD and ATP5PB) or (ATP5PD and ATP5PB and NSF and ATP5MG and ATP5MF and ATP5MC3 and ATP5PF and ATP5ME) or (ATP5PD and ATP5PB and ATP5PF and ATP5MC1 and NSF and ATP5MG and ATP5MF and ATP5ME) or (ATP5ME and ATP5PF and ATP5MF and ATP5MG and NSF and ATP5PB and ATP5PD and ATP5MC1) or (ATP5PB and ATP5PD and ATP5MC3 and ATP5MF and NSF and ATP5PF and ATP5MG and ATP5ME) or (ATP5ME and ATP5PB and ATP5PF and ATP5MG and ATP5MF and NSF and ATP5PD and ATP5MC1) or (ATP5PF and ATP5PB and ATP5ME and ATP5MF and ATP5MG and NSF and ATP5MC1 and ATP5PD) or (ATP5ME and ATP5PF and ATP5MG and ATP5MF and NSF and ATP5PB and ATP5PD and ATP5MC3) or (ATP5ME and ATP5PF and ATP5MF and ATP5MG and NSF and ATP5MC3 and ATP5PB and ATP5PD) or (ATP5PD and ATP5PB and ATP5MC3 and NSF and ATP5MG and ATP5PF and ATP5MF and ATP5ME) or (ATP5MC1 and ATP5PD and NSF and ATP5MF and ATP5MG and ATP5PF and ATP5PB and ATP5ME) or (NSF and ATP5PF and ATP5MC1 and ATP5PB and ATP5PD and ATP5ME and ATP5MF and ATP5MG) or (ATP5ME and ATP5PB and ATP5MG and ATP5PF and NSF and ATP5MC1 and ATP5MF and ATP5PD) or (ATP5PF and ATP5ME and ATP5MG and ATP5MF and NSF and ATP5MC1 and ATP5PD and ATP5PB) or (ATP5MG and ATP5MF and ATP5PB and ATP5ME and ATP5MC2 and ATP5PD and NSF and ATP5PF) or (ATP5ME and ATP5PB and ATP5MF and ATP5PF and ATP5MG and NSF and ATP5PD and ATP5MC3) or (NSF and ATP5PD and ATP5ME and ATP5PB and ATP5MC2 and ATP5MF and ATP5PF and ATP5MG) or (ATP5MG and ATP5PF and ATP5MC2 and ATP5ME and ATP5PB and ATP5PD and ATP5MF and NSF) or (ATP5ME and ATP5MF and ATP5MG and ATP5PF and NSF and ATP5MC1 and ATP5PB and ATP5PD) or (ATP5MF and ATP5PF and ATP5MG and ATP5ME and ATP5PB and ATP5PD and ATP5MC1 and NSF) or (ATP5MG and ATP5PF and ATP5MC2 and ATP5ME and ATP5PD and ATP5PB and ATP5MF and NSF) or (ATP5PB and ATP5PD and NSF and ATP5MF and ATP5PF and ATP5MG and ATP5MC2 and ATP5ME) or (NSF and ATP5PD and ATP5PB and ATP5MC2 and ATP5PF and ATP5ME and ATP5MG and ATP5MF) or (NSF and ATP5PF and ATP5PB and ATP5PD and ATP5ME and ATP5MC2 and ATP5MF and ATP5MG) or (ATP5MF and ATP5MG and ATP5ME and ATP5PF and ATP5PB and ATP5MC2 and ATP5PD and NSF) or (ATP5PD and NSF and ATP5PF and ATP5MG and ATP5MF and ATP5ME and ATP5PB and ATP5MC3) or (ATP5MC2 and ATP5ME and ATP5PB and ATP5PF and ATP5MG and ATP5MF and NSF and ATP5PD) or (ATP5PB and ATP5PD and ATP5MC1 and NSF and ATP5PF and ATP5MF and ATP5MG and ATP5ME) or (ATP5PB and ATP5ME and ATP5MC2 and ATP5PF and ATP5MG and NSF and ATP5MF and ATP5PD) or (ATP5ME and ATP5PF and ATP5MG and ATP5MF and NSF and ATP5MC3 and ATP5PD and ATP5PB) or (ATP5PD and ATP5MF and NSF and ATP5MG and ATP5MC2 and ATP5ME and ATP5PB and ATP5PF) or (ATP5PF and ATP5MG and ATP5ME and ATP5PD and ATP5PB and ATP5MF and NSF and ATP5MC1) or (ATP5ME and ATP5PB and ATP5PF and ATP5MG and ATP5MF and NSF and ATP5PD and ATP5MC3) or (ATP5MF and ATP5PF and ATP5MG and ATP5ME and ATP5PB and ATP5MC3 and ATP5PD and NSF) or (NSF and ATP5MC3 and ATP5PD and ATP5ME and ATP5PB and ATP5MF and ATP5MG and ATP5PF) or (ATP5MC2 and ATP5PF and ATP5PB and ATP5ME and ATP5MG and ATP5MF and NSF and ATP5PD) or (ATP5MC2 and ATP5PF and ATP5ME and ATP5MF and ATP5MG and NSF and ATP5PB and ATP5PD) or (ATP5PD and ATP5PB and ATP5MC1 and NSF and ATP5PF and ATP5MF and ATP5MG and ATP5ME) or (ATP5MC3 and ATP5PD and ATP5PB and NSF and ATP5PF and ATP5MF and ATP5MG and ATP5ME) or (ATP5MC3 and ATP5PF and ATP5ME and ATP5MG and ATP5MF and NSF and ATP5PB and ATP5PD) or (ATP5ME and ATP5MG and ATP5MF and NSF and